# Cytosolic phospholipase A2 epsilon (gene PLA2G4E, UniProt Q3MJ16, HMDBP07864, locus 15q15.1); also called Phospholipase A2 group IVE, cPLA2-epsilon (part 1 of 10)

Organism: Homo sapiens
EC: 3.1.1.4
Location: Cytoplasm; Peripheral membrane protein; Cytoplasmic side; Lysosome membrane; cytosol
General function: Involved in metabolic process
Specific function: Calcium-dependent phospholipase A2 that selectively hydrolyzes glycerophospholipids in the sn-2 position (By similarity).
Domains: C2 (PF00168), PLA2_B (PF01735)

## Reactions
Phosphatidylcholine + Water = 1-acylglycerophosphocholine + a carboxylate (experimental data)
Phosphatidylcholine + Water = 1-Acyl-sn-glycero-3-phosphocholine + Fatty acid (experimental data; R01315)
Phosphatidylcholine + Water = 1-Acyl-sn-glycero-3-phosphocholine + Arachidonic acid (experimental data; R01317)
Phosphatidylethanolamine + Water = 1-Acyl-sn-glycero-3-phosphoethanolamine + Fatty acid (experimental data; R02053)
Phosphatidylcholine + Water = 1-Acyl-sn-glycero-3-phosphocholine + Linoleic acid (experimental data; R07064)
O-1-Alk-1-enyl-2-acyl-sn-glycero-3-phosphoethanolamine + Water = 1-(1-Alkenyl)-sn-glycero-3-phosphoethanolamine + Carboxylate (experimental data; R07379)
1-Radyl-2-acyl-sn-glycero-3-phosphocholine + Water = 1-Organyl-2-lyso-sn-glycero-3-phosphocholine + Carboxylate (experimental data; R07387)
Phosphatidylcholine + Water = 1-Acyl-sn-glycero-3-phosphocholine + alpha-Linolenic acid (experimental data; R07859)

## Pathways
alpha-Linolenic acid metabolism (map00592); Arachidonic acid metabolism (map00590); Ether lipid metabolism (map00565); Fc epsilon RI signaling pathway (map04664); Fc gamma R-mediated phagocytosis (map04666); Glutamatergic synapse (map04724); Glycerophospholipid metabolism (map00564); GnRH signaling pathway (map04912); Linoleic acid metabolism (map00591); Long-term depression (map04730); MAPK signaling pathway (map04010); Serotonergic synapse (map04726); Vascular smooth muscle contraction (map04270); VEGF signaling pathway (map04370)

## Associated metabolites
Calcium; PC(16:0/16:0); PC(18:1(9Z)/18:1(9Z)); PC(14:0/14:0); PC(14:0/14:1(9Z)); PC(14:0/15:0); PC(14:0/16:0); PC(14:0/16:1(9Z)); PC(14:0/18:0); PC(14:0/18:1(11Z)); PC(14:0/18:1(9Z)); PC(14:0/18:2(9Z,12Z)); PC(14:0/18:3(6Z,9Z,12Z)); PC(14:0/18:3(9Z,12Z,15Z)); PC(14:0/18:4(6Z,9Z,12Z,15Z)); PC(14:0/20:0); PC(14:0/20:1(11Z)); PC(14:0/20:2(11Z,14Z)); PC(14:0/20:3(5Z,8Z,11Z)); PC(14:0/20:3(8Z,11Z,14Z)); PC(14:0/20:4(5Z,8Z,11Z,14Z)); PC(14:0/20:4(8Z,11Z,14Z,17Z)); PC(14:0/20:5(5Z,8Z,11Z,14Z,17Z)); PC(14:0/22:0); PC(14:0/22:1(13Z)); PC(14:0/22:2(13Z,16Z)); PC(14:0/22:4(7Z,10Z,13Z,16Z)); PC(14:0/22:5(4Z,7Z,10Z,13Z,16Z)); PC(14:0/22:5(7Z,10Z,13Z,16Z,19Z)); PC(14:0/22:6(4Z,7Z,10Z,13Z,16Z,19Z)); PC(14:0/24:0); PC(14:0/24:1(15Z)); PC(14:0/P-16:0); PC(14:0/P-18:0); PC(14:0/P-18:1(11Z)); PC(14:0/P-18:1(9Z)); PC(14:1(9Z)/14:0); PC(14:1(9Z)/14:1(9Z)); PC(14:1(9Z)/15:0); PC(14:1(9Z)/16:0); PC(14:1(9Z)/16:1(9Z)); PC(14:1(9Z)/18:0); PC(14:1(9Z)/18:1(11Z)); PC(14:1(9Z)/18:1(9Z)); PC(14:1(9Z)/18:2(9Z,12Z)); PC(14:1(9Z)/18:3(6Z,9Z,12Z)); PC(14:1(9Z)/18:3(9Z,12Z,15Z)); PC(14:1(9Z)/18:4(6Z,9Z,12Z,15Z)); PC(14:1(9Z)/20:0); PC(14:1(9Z)/20:1(11Z)); PC(14:1(9Z)/20:2(11Z,14Z)); PC(14:1(9Z)/20:3(5Z,8Z,11Z)); PC(14:1(9Z)/20:3(8Z,11Z,14Z)); PC(14:1(9Z)/20:4(5Z,8Z,11Z,14Z)); PC(14:1(9Z)/20:4(8Z,11Z,14Z,17Z)); PC(14:1(9Z)/20:5(5Z,8Z,11Z,14Z,17Z)); PC(14:1(9Z)/22:0); PC(14:1(9Z)/22:1(13Z)); PC(14:1(9Z)/22:2(13Z,16Z)); PC(14:1(9Z)/22:4(7Z,10Z,13Z,16Z)); PC(14:1(9Z)/22:5(4Z,7Z,10Z,13Z,16Z)); PC(14:1(9Z)/22:5(7Z,10Z,13Z,16Z,19Z)); PC(14:1(9Z)/22:6(4Z,7Z,10Z,13Z,16Z,19Z)); PC(14:1(9Z)/24:0); PC(14:1(9Z)/24:1(15Z)); PC(14:1(9Z)/P-16:0); PC(14:1(9Z)/P-18:0); PC(14:1(9Z)/P-18:1(11Z)); PC(14:1(9Z)/P-18:1(9Z)); PC(15:0/14:0); PC(15:0/14:1(9Z)); PC(15:0/15:0); PC(15:0/16:0); PC(15:0/16:1(9Z)); PC(15:0/18:0); PC(15:0/18:1(11Z)); PC(15:0/18:1(9Z)); PC(15:0/18:2(9Z,12Z)); PC(15:0/18:3(6Z,9Z,12Z)); PC(15:0/18:3(9Z,12Z,15Z)); PC(15:0/18:4(6Z,9Z,12Z,15Z)); PC(15:0/20:0); PC(15:0/20:1(11Z)); PC(15:0/20:2(11Z,14Z)); PC(15:0/20:3(5Z,8Z,11Z)); PC(15:0/20:3(8Z,11Z,14Z)); PC(15:0/20:4(5Z,8Z,11Z,14Z)); PC(15:0/20:4(8Z,11Z,14Z,17Z)); PC(15:0/20:5(5Z,8Z,11Z,14Z,17Z)); PC(15:0/22:1(13Z)); PC(15:0/22:0); PC(15:0/22:2(13Z,16Z)); PC(15:0/22:4(7Z,10Z,13Z,16Z)); PC(15:0/22:5(4Z,7Z,10Z,13Z,16Z)); PC(15:0/22:5(7Z,10Z,13Z,16Z,19Z)); PC(15:0/22:6(4Z,7Z,10Z,13Z,16Z,19Z)); PC(15:0/24:0); PC(15:0/24:1(15Z)); PC(15:0/P-16:0); PC(15:0/P-18:0); PC(15:0/P-18:1(11Z)); PC(15:0/P-18:1(9Z)); PC(16:0/14:0); PC(16:0/14:1(9Z)); PC(16:0/15:0); PC(16:0/16:1(9Z)); PC(16:0/18:0); PC(16:0/18:1(11Z)); PC(16:0/18:1(9Z)); PC(16:0/18:2(9Z,12Z)); PC(16:0/18:3(6Z,9Z,12Z)); PC(16:0/18:3(9Z,12Z,15Z)); PC(16:0/18:4(6Z,9Z,12Z,15Z)); PC(16:0/20:0); PC(16:0/20:1(11Z)); PC(16:0/20:2(11Z,14Z)); PC(16:0/20:3(5Z,8Z,11Z)); PC(16:0/20:3(8Z,11Z,14Z)); PC(16:0/20:4(5Z,8Z,11Z,14Z)); PC(16:0/20:4(8Z,11Z,14Z,17Z)); PC(16:0/20:5(5Z,8Z,11Z,14Z,17Z)); PC(16:0/22:0); PC(16:0/22:1(13Z)); PC(16:0/22:2(13Z,16Z)); PC(16:0/22:4(7Z,10Z,13Z,16Z)); PC(16:0/22:5(4Z,7Z,10Z,13Z,16Z)); PC(16:0/22:5(7Z,10Z,13Z,16Z,19Z)); PC(16:0/22:6(4Z,7Z,10Z,13Z,16Z,19Z)); PC(16:0/24:0); PC(16:0/24:1(15Z)); PC(16:0/P-16:0); PC(16:0/P-18:0); PC(16:0/P-18:1(11Z)); PC(16:0/P-18:1(9Z)); PC(16:1(9Z)/14:0); PC(16:1(9Z)/14:1(9Z)); PC(16:1(9Z)/15:0); PC(16:1(9Z)/16:0); PC(16:1(9Z)/16:1(9Z)); PC(16:1(9Z)/18:0); PC(16:1(9Z)/18:1(11Z)); PC(16:1(9Z)/18:1(9Z)); PC(16:1(9Z)/18:2(9Z,12Z)); PC(16:1(9Z)/18:3(6Z,9Z,12Z)); PC(16:1(9Z)/18:3(9Z,12Z,15Z)); PC(16:1(9Z)/18:4(6Z,9Z,12Z,15Z)); PC(16:1(9Z)/20:0); PC(16:1(9Z)/20:1(11Z)); PC(16:1(9Z)/20:2(11Z,14Z)); PC(16:1(9Z)/20:3(5Z,8Z,11Z)); PC(16:1(9Z)/20:3(8Z,11Z,14Z)); PC(16:1(9Z)/20:4(5Z,8Z,11Z,14Z)); PC(16:1(9Z)/20:4(8Z,11Z,14Z,17Z)); PC(16:1(9Z)/20:5(5Z,8Z,11Z,14Z,17Z)); PC(16:1(9Z)/22:0); PC(16:1(9Z)/22:1(13Z)); PC(16:1(9Z)/22:2(13Z,16Z)); PC(16:1(9Z)/22:4(7Z,10Z,13Z,16Z)); PC(16:1(9Z)/22:5(4Z,7Z,10Z,13Z,16Z)); PC(16:1(9Z)/22:6(4Z,7Z,10Z,13Z,16Z,19Z)); PC(16:1(9Z)/22:5(7Z,10Z,13Z,16Z,19Z)); PC(16:1(9Z)/24:0); PC(16:1(9Z)/24:1(15Z)); PC(16:1(9Z)/P-16:0); PC(16:1(9Z)/P-18:0); PC(16:1(9Z)/P-18:1(11Z)); PC(16:1(9Z)/P-18:1(9Z)); PC(18:0/14:0); PC(18:0/14:1(9Z)); PC(18:0/15:0); PC(18:0/16:0); PC(18:0/16:1(9Z)); PC(18:0/18:0); PC(18:0/18:1(11Z)); PC(18:0/18:1(9Z)); PC(18:0/18:2(9Z,12Z)); PC(18:0/18:3(6Z,9Z,12Z)); PC(18:0/18:3(9Z,12Z,15Z)); PC(18:0/18:4(6Z,9Z,12Z,15Z)); PC(18:0/20:0); PC(18:0/20:1(11Z)); PC(18:0/20:2(11Z,14Z)); PC(18:0/20:3(5Z,8Z,11Z)); PC(18:0/20:3(8Z,11Z,14Z)); PC(18:0/20:4(5Z,8Z,11Z,14Z)); PC(18:0/20:4(8Z,11Z,14Z,17Z)); PC(18:0/20:5(5Z,8Z,11Z,14Z,17Z)); PC(18:0/22:0); PC(18:0/22:1(13Z)); PC(18:0/22:2(13Z,16Z)); PC(18:0/22:4(7Z,10Z,13Z,16Z)); PC(18:0/22:5(4Z,7Z,10Z,13Z,16Z)); PC(18:0/22:5(7Z,10Z,13Z,16Z,19Z)); PC(18:0/22:6(4Z,7Z,10Z,13Z,16Z,19Z)); PC(18:0/24:0); PC(18:0/24:1(15Z)); PC(18:0/P-16:0); PC(18:0/P-18:0); PC(18:0/P-18:1(11Z)); PC(18:0/P-18:1(9Z)); PC(18:1(11Z)/14:0); PC(18:1(11Z)/14:1(9Z)); PC(18:1(11Z)/15:0); PC(18:1(11Z)/16:0); PC(18:1(11Z)/16:1(9Z)); PC(18:1(11Z)/18:0); PC(18:1(11Z)/18:1(11Z)); PC(18:1(11Z)/18:1(9Z)); PC(18:1(11Z)/18:2(9Z,12Z)); PC(18:1(11Z)/18:3(6Z,9Z,12Z)); PC(18:1(11Z)/18:3(9Z,12Z,15Z)); PC(18:1(11Z)/18:4(6Z,9Z,12Z,15Z)); PC(18:1(11Z)/20:0); PC(18:1(11Z)/20:1(11Z)); PC(18:1(11Z)/20:2(11Z,14Z)); PC(18:1(11Z)/20:3(5Z,8Z,11Z)); PC(18:1(11Z)/20:3(8Z,11Z,14Z)); PC(18:1(11Z)/20:4(5Z,8Z,11Z,14Z)); PC(18:1(11Z)/20:4(8Z,11Z,14Z,17Z)); PC(18:1(11Z)/20:5(5Z,8Z,11Z,14Z,17Z)); PC(18:1(11Z)/22:0); PC(18:1(11Z)/22:1(13Z)); PC(18:1(11Z)/22:2(13Z,16Z)); PC(18:1(11Z)/22:4(7Z,10Z,13Z,16Z)); PC(18:1(11Z)/22:5(4Z,7Z,10Z,13Z,16Z)); PC(18:1(11Z)/22:5(7Z,10Z,13Z,16Z,19Z)); PC(18:1(11Z)/22:6(4Z,7Z,10Z,13Z,16Z,19Z)); PC(18:1(11Z)/24:0); PC(18:1(11Z)/24:1(15Z)); PC(18:1(11Z)/P-16:0); PC(18:1(11Z)/P-18:0); PC(18:1(11Z)/P-18:1(11Z)); PC(18:1(11Z)/P-18:1(9Z)); PC(18:1(9Z)/14:0); PC(18:1(9Z)/14:1(9Z)); PC(18:1(9Z)/15:0); PC(18:1(9Z)/16:0); PC(18:1(9Z)/16:1(9Z)); PC(18:1(9Z)/18:0); PC(18:1(9Z)/18:1(11Z)); PC(18:1(9Z)/18:2(9Z,12Z)); PC(18:1(9Z)/18:3(6Z,9Z,12Z)); PC(18:1(9Z)/18:3(9Z,12Z,15Z)); PC(18:1(9Z)/18:4(6Z,9Z,12Z,15Z)); PC(18:1(9Z)/20:0); PC(18:1(9Z)/20:1(11Z)); PC(18:1(9Z)/20:2(11Z,14Z)); PC(18:1(9Z)/20:3(5Z,8Z,11Z)); PC(18:1(9Z)/20:3(8Z,11Z,14Z)); PC(18:1(9Z)/20:4(5Z,8Z,11Z,14Z)); PC(18:1(9Z)/20:4(8Z,11Z,14Z,17Z)); PC(18:1(9Z)/20:5(5Z,8Z,11Z,14Z,17Z)); PC(18:1(9Z)/22:0); PC(18:1(9Z)/22:1(13Z)); PC(18:1(9Z)/22:2(13Z,16Z)); PC(18:1(9Z)/22:4(7Z,10Z,13Z,16Z)); PC(18:1(9Z)/22:5(4Z,7Z,10Z,13Z,16Z)); PC(18:1(9Z)/22:5(7Z,10Z,13Z,16Z,19Z)); PC(18:1(9Z)/22:6(4Z,7Z,10Z,13Z,16Z,19Z)); PC(18:1(9Z)/24:0); PC(18:1(9Z)/24:1(15Z)); PC(18:1(9Z)/P-16:0); PC(18:1(9Z)/P-18:0); PC(18:1(9Z)/P-18:1(11Z)); PC(18:1(9Z)/P-18:1(9Z)); PC(18:2(9Z,12Z)/14:0); PC(18:2(9Z,12Z)/14:1(9Z)); PC(18:2(9Z,12Z)/15:0); PC(18:2(9Z,12Z)/16:0); PC(18:2(9Z,12Z)/16:1(9Z)); PC(18:2(9Z,12Z)/18:0); PC(18:2(9Z,12Z)/18:1(11Z)); PC(18:2(9Z,12Z)/18:1(9Z)); PC(18:2(9Z,12Z)/18:2(9Z,12Z)); PC(18:2(9Z,12Z)/20:3(5Z,8Z,11Z)); PC(18:2(9Z,12Z)/18:3(6Z,9Z,12Z)); PC(18:2(9Z,12Z)/18:3(9Z,12Z,15Z)); PC(18:2(9Z,12Z)/18:4(6Z,9Z,12Z,15Z)); PC(18:2(9Z,12Z)/20:0); PC(18:2(9Z,12Z)/20:1(11Z)); PC(18:2(9Z,12Z)/20:2(11Z,14Z)); PC(18:2(9Z,12Z)/20:3(8Z,11Z,14Z)); PC(18:2(9Z,12Z)/20:4(5Z,8Z,11Z,14Z)); PC(18:2(9Z,12Z)/20:4(8Z,11Z,14Z,17Z)); PC(18:2(9Z,12Z)/20:5(5Z,8Z,11Z,14Z,17Z)); PC(18:2(9Z,12Z)/22:0); PC(18:2(9Z,12Z)/22:1(13Z)); PC(18:2(9Z,12Z)/22:2(13Z,16Z)); PC(18:2(9Z,12Z)/22:4(7Z,10Z,13Z,16Z)); PC(18:2(9Z,12Z)/22:5(4Z,7Z,10Z,13Z,16Z)); PC(18:2(9Z,12Z)/22:5(7Z,10Z,13Z,16Z,19Z)); PC(18:2(9Z,12Z)/22:6(4Z,7Z,10Z,13Z,16Z,19Z)); PC(18:2(9Z,12Z)/24:0); PC(18:2(9Z,12Z)/24:1(15Z)); PC(18:2(9Z,12Z)/P-16:0); PC(18:2(9Z,12Z)/P-18:0); PC(18:2(9Z,12Z)/P-18:1(11Z)); PC(18:2(9Z,12Z)/P-18:1(9Z)); PC(18:3(6Z,9Z,12Z)/14:0); PC(18:3(6Z,9Z,12Z)/14:1(9Z)); PC(18:3(6Z,9Z,12Z)/15:0); PC(18:3(6Z,9Z,12Z)/16:0); PC(18:3(6Z,9Z,12Z)/16:1(9Z)); PC(18:3(6Z,9Z,12Z)/18:0); PC(18:3(6Z,9Z,12Z)/18:1(11Z)); PC(18:3(6Z,9Z,12Z)/18:1(9Z)); PC(18:3(6Z,9Z,12Z)/18:2(9Z,12Z)); PC(18:3(6Z,9Z,12Z)/18:3(6Z,9Z,12Z)); PC(18:3(6Z,9Z,12Z)/18:3(9Z,12Z,15Z)); PC(18:3(6Z,9Z,12Z)/18:4(6Z,9Z,12Z,15Z)); PC(18:3(6Z,9Z,12Z)/20:0); PC(18:3(6Z,9Z,12Z)/20:1(11Z)); PC(18:3(6Z,9Z,12Z)/20:2(11Z,14Z)); PC(18:3(6Z,9Z,12Z)/20:3(5Z,8Z,11Z)); PC(18:3(6Z,9Z,12Z)/20:3(8Z,11Z,14Z)); PC(18:3(6Z,9Z,12Z)/20:4(5Z,8Z,11Z,14Z)); PC(18:3(6Z,9Z,12Z)/20:4(8Z,11Z,14Z,17Z)); PC(18:3(6Z,9Z,12Z)/20:5(5Z,8Z,11Z,14Z,17Z)); PC(18:3(6Z,9Z,12Z)/22:0); PC(18:3(6Z,9Z,12Z)/22:1(13Z)); PC(18:3(6Z,9Z,12Z)/22:2(13Z,16Z)); PC(18:3(6Z,9Z,12Z)/22:4(7Z,10Z,13Z,16Z)); PC(18:3(6Z,9Z,12Z)/22:5(4Z,7Z,10Z,13Z,16Z)); PC(18:3(6Z,9Z,12Z)/22:5(7Z,10Z,13Z,16Z,19Z)); PC(18:3(6Z,9Z,12Z)/22:6(4Z,7Z,10Z,13Z,16Z,19Z)); PC(18:3(6Z,9Z,12Z)/24:0); PC(18:3(6Z,9Z,12Z)/24:1(15Z)); PC(18:3(6Z,9Z,12Z)/P-16:0); PC(18:3(6Z,9Z,12Z)/P-18:0); PC(18:3(6Z,9Z,12Z)/P-18:1(11Z)); PC(18:3(6Z,9Z,12Z)/P-18:1(9Z)); PC(18:3(9Z,12Z,15Z)/14:0); PC(18:3(9Z,12Z,15Z)/14:1(9Z)); PC(18:3(9Z,12Z,15Z)/15:0); PC(18:3(9Z,12Z,15Z)/16:0); PC(18:3(9Z,12Z,15Z)/16:1(9Z)); PC(18:3(9Z,12Z,15Z)/18:0); PC(18:3(9Z,12Z,15Z)/18:1(11Z)); PC(18:3(9Z,12Z,15Z)/18:1(9Z)); PC(18:3(9Z,12Z,15Z)/18:2(9Z,12Z)); PC(18:3(9Z,12Z,15Z)/18:3(6Z,9Z,12Z)); PC(18:3(9Z,12Z,15Z)/18:3(9Z,12Z,15Z)); PC(18:3(9Z,12Z,15Z)/18:4(6Z,9Z,12Z,15Z)); PC(18:3(9Z,12Z,15Z)/20:0); PC(18:3(9Z,12Z,15Z)/20:1(11Z)); PC(18:3(9Z,12Z,15Z)/20:2(11Z,14Z)); PC(18:3(9Z,12Z,15Z)/20:3(5Z,8Z,11Z)); PC(18:3(9Z,12Z,15Z)/20:3(8Z,11Z,14Z)); PC(18:3(9Z,12Z,15Z)/20:4(5Z,8Z,11Z,14Z)); PC(18:3(9Z,12Z,15Z)/20:4(8Z,11Z,14Z,17Z)); PC(18:3(9Z,12Z,15Z)/20:5(5Z,8Z,11Z,14Z,17Z)); PC(18:3(9Z,12Z,15Z)/22:0); PC(18:3(9Z,12Z,15Z)/22:1(13Z)); PC(18:3(9Z,12Z,15Z)/22:2(13Z,16Z)); PC(18:3(9Z,12Z,15Z)/22:4(7Z,10Z,13Z,16Z)); PC(18:3(9Z,12Z,15Z)/22:5(4Z,7Z,10Z,13Z,16Z)); PC(18:3(9Z,12Z,15Z)/22:5(7Z,10Z,13Z,16Z,19Z)); PC(18:3(9Z,12Z,15Z)/22:6(4Z,7Z,10Z,13Z,16Z,19Z)); PC(18:3(9Z,12Z,15Z)/24:0); PC(18:3(9Z,12Z,15Z)/24:1(15Z)); PC(18:3(9Z,12Z,15Z)/P-16:0); PC(18:3(9Z,12Z,15Z)/P-18:0); PC(18:3(9Z,12Z,15Z)/P-18:1(11Z)); PC(18:3(9Z,12Z,15Z)/P-18:1(9Z)); PC(18:4(6Z,9Z,12Z,15Z)/14:0); PC(18:4(6Z,9Z,12Z,15Z)/14:1(9Z)); PC(18:4(6Z,9Z,12Z,15Z)/15:0); PC(18:4(6Z,9Z,12Z,15Z)/16:0); PC(18:4(6Z,9Z,12Z,15Z)/16:1(9Z)); PC(18:4(6Z,9Z,12Z,15Z)/18:0); PC(18:4(6Z,9Z,12Z,15Z)/18:1(11Z)); PC(18:4(6Z,9Z,12Z,15Z)/18:1(9Z)); PC(18:4(6Z,9Z,12Z,15Z)/18:2(9Z,12Z)); PC(18:4(6Z,9Z,12Z,15Z)/18:3(6Z,9Z,12Z)); PC(18:4(6Z,9Z,12Z,15Z)/18:3(9Z,12Z,15Z)); PC(18:4(6Z,9Z,12Z,15Z)/18:4(6Z,9Z,12Z,15Z)); PC(18:4(6Z,9Z,12Z,15Z)/20:0); PC(18:4(6Z,9Z,12Z,15Z)/20:1(11Z)); PC(18:4(6Z,9Z,12Z,15Z)/20:2(11Z,14Z)); PC(18:4(6Z,9Z,12Z,15Z)/20:3(5Z,8Z,11Z)); PC(18:4(6Z,9Z,12Z,15Z)/20:3(8Z,11Z,14Z)); PC(18:4(6Z,9Z,12Z,15Z)/20:4(5Z,8Z,11Z,14Z)); PC(18:4(6Z,9Z,12Z,15Z)/20:4(8Z,11Z,14Z,17Z)); PC(18:4(6Z,9Z,12Z,15Z)/20:5(5Z,8Z,11Z,14Z,17Z)); PC(18:4(6Z,9Z,12Z,15Z)/22:0); PC(18:4(6Z,9Z,12Z,15Z)/22:1(13Z)); PC(18:4(6Z,9Z,12Z,15Z)/22:2(13Z,16Z)); PC(18:4(6Z,9Z,12Z,15Z)/22:4(7Z,10Z,13Z,16Z)); PC(18:4(6Z,9Z,12Z,15Z)/22:5(4Z,7Z,10Z,13Z,16Z)); PC(18:4(6Z,9Z,12Z,15Z)/22:5(7Z,10Z,13Z,16Z,19Z)); PC(18:4(6Z,9Z,12Z,15Z)/22:6(4Z,7Z,10Z,13Z,16Z,19Z)); PC(18:4(6Z,9Z,12Z,15Z)/24:0); PC(18:4(6Z,9Z,12Z,15Z)/24:1(15Z)); PC(18:4(6Z,9Z,12Z,15Z)/P-16:0); PC(18:4(6Z,9Z,12Z,15Z)/P-18:0); PC(18:4(6Z,9Z,12Z,15Z)/P-18:1(11Z)); PC(18:4(6Z,9Z,12Z,15Z)/P-18:1(9Z)); PC(20:0/14:0); PC(20:0/14:1(9Z)); PC(20:0/15:0); PC(20:0/16:0); PC(20:0/16:1(9Z)); PC(20:0/18:0); PC(20:0/18:1(11Z)); PC(20:0/18:1(9Z)); PC(20:0/18:2(9Z,12Z)); PC(20:0/18:3(6Z,9Z,12Z)); PC(20:0/18:3(9Z,12Z,15Z)); PC(20:0/18:4(6Z,9Z,12Z,15Z)); PC(20:0/20:0); PC(20:0/20:1(11Z)); PC(20:0/20:2(11Z,14Z)); PC(20:0/20:3(5Z,8Z,11Z)); PC(20:0/20:3(8Z,11Z,14Z)); PC(20:0/20:4(5Z,8Z,11Z,14Z)); PC(20:0/20:4(8Z,11Z,14Z,17Z)); PC(20:0/20:5(5Z,8Z,11Z,14Z,17Z)); PC(20:0/22:0); PC(20:0/22:1(13Z)); PC(20:0/22:2(13Z,16Z)); PC(20:0/22:4(7Z,10Z,13Z,16Z)); PC(20:0/22:5(4Z,7Z,10Z,13Z,16Z)); PC(20:0/22:5(7Z,10Z,13Z,16Z,19Z)); PC(20:0/22:6(4Z,7Z,10Z,13Z,16Z,19Z)); PC(20:0/24:0); PC(20:0/24:1(15Z)); PC(20:0/P-16:0); PC(20:0/P-18:0); PC(20:0/P-18:1(11Z)); PC(20:0/P-18:1(9Z)); PC(20:1(11Z)/14:0); PC(20:1(11Z)/14:1(9Z)); PC(20:1(11Z)/15:0); PC(20:1(11Z)/16:0); PC(20:1(11Z)/16:1(9Z)); PC(20:1(11Z)/18:0); PC(20:1(11Z)/18:1(11Z)); PC(20:1(11Z)/18:1(9Z)); PC(20:1(11Z)/18:2(9Z,12Z)); PC(20:1(11Z)/18:3(6Z,9Z,12Z)); PC(20:1(11Z)/18:3(9Z,12Z,15Z)); PC(20:1(11Z)/18:4(6Z,9Z,12Z,15Z)); PC(20:1(11Z)/20:0); PC(20:1(11Z)/20:1(11Z)); PC(20:1(11Z)/20:2(11Z,14Z)); PC(20:1(11Z)/20:3(5Z,8Z,11Z)); PC(20:1(11Z)/20:3(8Z,11Z,14Z)); PC(20:1(11Z)/20:4(5Z,8Z,11Z,14Z)); PC(20:1(11Z)/20:4(8Z,11Z,14Z,17Z)); PC(20:1(11Z)/20:5(5Z,8Z,11Z,14Z,17Z)); PC(20:1(11Z)/22:0); PC(20:1(11Z)/22:1(13Z)); PC(20:1(11Z)/22:2(13Z,16Z)); PC(20:1(11Z)/22:4(7Z,10Z,13Z,16Z)); PC(20:1(11Z)/22:5(4Z,7Z,10Z,13Z,16Z)); PC(20:1(11Z)/22:5(7Z,10Z,13Z,16Z,19Z)); PC(20:1(11Z)/22:6(4Z,7Z,10Z,13Z,16Z,19Z)); PC(20:1(11Z)/24:0); PC(20:1(11Z)/24:1(15Z)); PC(20:1(11Z)/P-16:0); PC(20:1(11Z)/P-18:0); PC(20:1(11Z)/P-18:1(11Z)); PC(20:1(11Z)/P-18:1(9Z)); PC(20:2(11Z,14Z)/14:0); PC(20:2(11Z,14Z)/14:1(9Z)); PC(20:2(11Z,14Z)/15:0); PC(20:2(11Z,14Z)/16:0); PC(20:2(11Z,14Z)/16:1(9Z)); PC(20:2(11Z,14Z)/18:0); PC(20:2(11Z,14Z)/18:1(11Z)); PC(20:2(11Z,14Z)/18:1(9Z)); PC(20:2(11Z,14Z)/18:2(9Z,12Z)); PC(20:2(11Z,14Z)/18:3(6Z,9Z,12Z)); PC(20:2(11Z,14Z)/18:3(9Z,12Z,15Z)); PC(20:2(11Z,14Z)/18:4(6Z,9Z,12Z,15Z)); PC(20:2(11Z,14Z)/20:0); PC(20:2(11Z,14Z)/20:1(11Z)); PC(20:2(11Z,14Z)/20:2(11Z,14Z)); PC(20:2(11Z,14Z)/20:3(5Z,8Z,11Z)); PC(20:2(11Z,14Z)/20:3(8Z,11Z,14Z)); PC(20:2(11Z,14Z)/20:4(5Z,8Z,11Z,14Z)); PC(20:2(11Z,14Z)/20:4(8Z,11Z,14Z,17Z)); PC(20:2(11Z,14Z)/20:5(5Z,8Z,11Z,14Z,17Z)); PC(20:2(11Z,14Z)/22:0); PC(20:2(11Z,14Z)/22:1(13Z)); PC(20:2(11Z,14Z)/22:2(13Z,16Z)); PC(20:2(11Z,14Z)/22:4(7Z,10Z,13Z,16Z)); PC(20:2(11Z,14Z)/22:5(4Z,7Z,10Z,13Z,16Z)); PC(20:2(11Z,14Z)/22:5(7Z,10Z,13Z,16Z,19Z)); PC(20:2(11Z,14Z)/22:6(4Z,7Z,10Z,13Z,16Z,19Z)); PC(20:2(11Z,14Z)/24:0); PC(20:2(11Z,14Z)/24:1(15Z)); PC(20:2(11Z,14Z)/P-16:0); PC(20:2(11Z,14Z)/P-18:0); PC(20:2(11Z,14Z)/P-18:1(11Z)); PC(20:2(11Z,14Z)/P-18:1(9Z)); PC(20:3(5Z,8Z,11Z)/14:0); PC(20:3(5Z,8Z,11Z)/14:1(9Z)); PC(20:3(5Z,8Z,11Z)/15:0); PC(20:3(5Z,8Z,11Z)/16:0); PC(20:3(5Z,8Z,11Z)/16:1(9Z)); PC(20:3(5Z,8Z,11Z)/18:0); PC(20:3(5Z,8Z,11Z)/18:1(11Z)); PC(20:3(5Z,8Z,11Z)/18:1(9Z)); PC(20:3(5Z,8Z,11Z)/18:2(9Z,12Z)); PC(20:3(5Z,8Z,11Z)/18:3(6Z,9Z,12Z)); PC(20:3(5Z,8Z,11Z)/18:3(9Z,12Z,15Z)); PC(20:3(5Z,8Z,11Z)/18:4(6Z,9Z,12Z,15Z)); PC(20:3(5Z,8Z,11Z)/20:0); PC(20:3(5Z,8Z,11Z)/20:1(11Z)); PC(20:3(5Z,8Z,11Z)/20:2(11Z,14Z)); PC(20:3(5Z,8Z,11Z)/20:3(5Z,8Z,11Z)); PC(20:3(5Z,8Z,11Z)/20:3(8Z,11Z,14Z)); PC(20:3(5Z,8Z,11Z)/20:4(5Z,8Z,11Z,14Z)); PC(20:3(5Z,8Z,11Z)/20:4(8Z,11Z,14Z,17Z)); PC(20:3(5Z,8Z,11Z)/20:5(5Z,8Z,11Z,14Z,17Z)); PC(20:3(5Z,8Z,11Z)/22:0); PC(20:3(5Z,8Z,11Z)/22:1(13Z)); PC(20:3(5Z,8Z,11Z)/22:2(13Z,16Z)); PC(20:3(5Z,8Z,11Z)/22:4(7Z,10Z,13Z,16Z)); PC(20:3(5Z,8Z,11Z)/22:5(4Z,7Z,10Z,13Z,16Z)); PC(20:3(5Z,8Z,11Z)/22:5(7Z,10Z,13Z,16Z,19Z)); PC(20:3(5Z,8Z,11Z)/22:6(4Z,7Z,10Z,13Z,16Z,19Z)); PC(20:3(5Z,8Z,11Z)/24:0); PC(20:3(5Z,8Z,11Z)/24:1(15Z)); PC(20:3(5Z,8Z,11Z)/P-16:0); PC(20:3(5Z,8Z,11Z)/P-18:0); PC(20:3(5Z,8Z,11Z)/P-18:1(11Z)); PC(20:3(5Z,8Z,11Z)/P-18:1(9Z)); PC(20:3(8Z,11Z,14Z)/14:0); PC(20:3(8Z,11Z,14Z)/14:1(9Z)); PC(20:3(8Z,11Z,14Z)/15:0); PC(20:3(8Z,11Z,14Z)/16:0); PC(20:3(8Z,11Z,14Z)/16:1(9Z)); PC(20:3(8Z,11Z,14Z)/18:0); PC(20:3(8Z,11Z,14Z)/18:1(11Z)); PC(20:3(8Z,11Z,14Z)/18:1(9Z)); PC(20:3(8Z,11Z,14Z)/18:2(9Z,12Z)); PC(20:3(8Z,11Z,14Z)/18:3(6Z,9Z,12Z)); PC(20:3(8Z,11Z,14Z)/18:3(9Z,12Z,15Z)); PC(20:3(8Z,11Z,14Z)/18:4(6Z,9Z,12Z,15Z)); PC(20:3(8Z,11Z,14Z)/20:0); PC(20:3(8Z,11Z,14Z)/20:2(11Z,14Z)); PC(20:3(8Z,11Z,14Z)/20:3(5Z,8Z,11Z)); PC(20:3(8Z,11Z,14Z)/20:3(8Z,11Z,14Z)); PC(20:3(8Z,11Z,14Z)/20:4(5Z,8Z,11Z,14Z)); PC(20:3(8Z,11Z,14Z)/20:4(8Z,11Z,14Z,17Z)); PC(20:3(8Z,11Z,14Z)/20:5(5Z,8Z,11Z,14Z,17Z)); PC(20:3(8Z,11Z,14Z)/22:0); PC(20:3(8Z,11Z,14Z)/22:1(13Z)); PC(20:3(8Z,11Z,14Z)/22:2(13Z,16Z)); PC(20:3(8Z,11Z,14Z)/22:4(7Z,10Z,13Z,16Z)); PC(20:3(8Z,11Z,14Z)/22:5(4Z,7Z,10Z,13Z,16Z)); PC(20:3(8Z,11Z,14Z)/22:5(7Z,10Z,13Z,16Z,19Z)); PC(20:3(8Z,11Z,14Z)/22:6(4Z,7Z,10Z,13Z,16Z,19Z)); PC(20:3(8Z,11Z,14Z)/24:0); PC(20:3(8Z,11Z,14Z)/24:1(15Z)); PC(20:3(8Z,11Z,14Z)/P-16:0); PC(20:3(8Z,11Z,14Z)/P-18:0); PC(20:3(8Z,11Z,14Z)/P-18:1(11Z)); PC(20:3(8Z,11Z,14Z)/P-18:1(9Z)); PC(20:4(5Z,8Z,11Z,14Z)/14:0); PC(20:4(5Z,8Z,11Z,14Z)/14:1(9Z)); PC(20:4(5Z,8Z,11Z,14Z)/15:0); PC(20:4(5Z,8Z,11Z,14Z)/16:0); PC(20:4(5Z,8Z,11Z,14Z)/16:1(9Z)); PC(20:4(5Z,8Z,11Z,14Z)/18:0); PC(20:4(5Z,8Z,11Z,14Z)/18:1(11Z)); PC(20:4(5Z,8Z,11Z,14Z)/18:1(9Z)); PC(20:4(5Z,8Z,11Z,14Z)/18:2(9Z,12Z)); PC(20:4(5Z,8Z,11Z,14Z)/18:3(6Z,9Z,12Z)); PC(20:4(5Z,8Z,11Z,14Z)/18:3(9Z,12Z,15Z)); PC(20:4(5Z,8Z,11Z,14Z)/18:4(6Z,9Z,12Z,15Z)); PC(20:4(5Z,8Z,11Z,14Z)/20:0); PC(20:4(5Z,8Z,11Z,14Z)/20:1(11Z)); PC(20:4(5Z,8Z,11Z,14Z)/20:2(11Z,14Z)); PC(20:4(5Z,8Z,11Z,14Z)/20:3(5Z,8Z,11Z)); PC(20:4(5Z,8Z,11Z,14Z)/20:3(8Z,11Z,14Z)); PC(20:4(5Z,8Z,11Z,14Z)/20:4(5Z,8Z,11Z,14Z)); PC(20:4(5Z,8Z,11Z,14Z)/20:4(8Z,11Z,14Z,17Z)); PC(20:4(5Z,8Z,11Z,14Z)/20:5(5Z,8Z,11Z,14Z,17Z)); PC(20:4(5Z,8Z,11Z,14Z)/22:0); PC(20:4(5Z,8Z,11Z,14Z)/22:1(13Z)); PC(20:4(5Z,8Z,11Z,14Z)/22:2(13Z,16Z)); PC(20:4(5Z,8Z,11Z,14Z)/22:4(7Z,10Z,13Z,16Z)); PC(20:4(5Z,8Z,11Z,14Z)/22:5(4Z,7Z,10Z,13Z,16Z)); PC(20:4(5Z,8Z,11Z,14Z)/22:5(7Z,10Z,13Z,16Z,19Z)); PC(20:4(5Z,8Z,11Z,14Z)/22:6(4Z,7Z,10Z,13Z,16Z,19Z)); PC(20:4(5Z,8Z,11Z,14Z)/24:0); PC(20:4(5Z,8Z,11Z,14Z)/24:1(15Z)); PC(20:4(5Z,8Z,11Z,14Z)/P-16:0); PC(20:4(5Z,8Z,11Z,14Z)/P-18:0); PC(20:4(5Z,8Z,11Z,14Z)/P-18:1(11Z)); PC(20:4(5Z,8Z,11Z,14Z)/P-18:1(9Z)); PC(20:4(8Z,11Z,14Z,17Z)/14:0); PC(20:4(8Z,11Z,14Z,17Z)/14:1(9Z)); PC(20:4(8Z,11Z,14Z,17Z)/15:0); PC(20:4(8Z,11Z,14Z,17Z)/16:0); PC(20:4(8Z,11Z,14Z,17Z)/16:1(9Z)); PC(20:4(8Z,11Z,14Z,17Z)/18:0); PC(20:4(8Z,11Z,14Z,17Z)/18:1(11Z)); PC(20:4(8Z,11Z,14Z,17Z)/18:1(9Z)); PC(20:4(8Z,11Z,14Z,17Z)/18:2(9Z,12Z)); PC(20:4(8Z,11Z,14Z,17Z)/18:3(6Z,9Z,12Z)); PC(20:4(8Z,11Z,14Z,17Z)/18:3(9Z,12Z,15Z)); PC(20:4(8Z,11Z,14Z,17Z)/18:4(6Z,9Z,12Z,15Z)); PC(20:4(8Z,11Z,14Z,17Z)/20:0); PC(20:4(8Z,11Z,14Z,17Z)/20:1(11Z)); PC(20:4(8Z,11Z,14Z,17Z)/20:2(11Z,14Z)); PC(20:4(8Z,11Z,14Z,17Z)/20:3(5Z,8Z,11Z)); PC(20:4(8Z,11Z,14Z,17Z)/20:3(8Z,11Z,14Z)); PC(20:4(8Z,11Z,14Z,17Z)/20:4(5Z,8Z,11Z,14Z)); PC(20:4(8Z,11Z,14Z,17Z)/20:4(8Z,11Z,14Z,17Z)); PC(20:4(8Z,11Z,14Z,17Z)/20:5(5Z,8Z,11Z,14Z,17Z)); PC(20:4(8Z,11Z,14Z,17Z)/22:0); PC(20:4(8Z,11Z,14Z,17Z)/22:1(13Z)); PC(20:4(8Z,11Z,14Z,17Z)/22:2(13Z,16Z)); PC(20:4(8Z,11Z,14Z,17Z)/22:4(7Z,10Z,13Z,16Z)); PC(20:4(8Z,11Z,14Z,17Z)/22:5(4Z,7Z,10Z,13Z,16Z)); PC(20:4(8Z,11Z,14Z,17Z)/22:5(7Z,10Z,13Z,16Z,19Z)); PC(20:4(8Z,11Z,14Z,17Z)/22:6(4Z,7Z,10Z,13Z,16Z,19Z)); PC(20:4(8Z,11Z,14Z,17Z)/24:0); PC(20:4(8Z,11Z,14Z,17Z)/24:1(15Z)); PC(20:4(8Z,11Z,14Z,17Z)/P-16:0); PC(20:4(8Z,11Z,14Z,17Z)/P-18:0); PC(20:4(8Z,11Z,14Z,17Z)/P-18:1(11Z)); PC(20:4(8Z,11Z,14Z,17Z)/P-18:1(9Z)); PC(20:5(5Z,8Z,11Z,14Z,17Z)/14:0); PC(20:5(5Z,8Z,11Z,14Z,17Z)/14:1(9Z)); PC(20:5(5Z,8Z,11Z,14Z,17Z)/15:0); PC(20:5(5Z,8Z,11Z,14Z,17Z)/16:0); PC(20:5(5Z,8Z,11Z,14Z,17Z)/16:1(9Z)); PC(20:5(5Z,8Z,11Z,14Z,17Z)/18:0); PC(20:5(5Z,8Z,11Z,14Z,17Z)/18:1(11Z)); PC(20:5(5Z,8Z,11Z,14Z,17Z)/18:1(9Z)); PC(20:5(5Z,8Z,11Z,14Z,17Z)/18:2(9Z,12Z)); PC(20:5(5Z,8Z,11Z,14Z,17Z)/18:3(6Z,9Z,12Z)); PC(20:5(5Z,8Z,11Z,14Z,17Z)/18:3(9Z,12Z,15Z)); PC(20:5(5Z,8Z,11Z,14Z,17Z)/18:4(6Z,9Z,12Z,15Z)); PC(20:5(5Z,8Z,11Z,14Z,17Z)/20:0); PC(20:5(5Z,8Z,11Z,14Z,17Z)/20:1(11Z)); PC(20:5(5Z,8Z,11Z,14Z,17Z)/20:2(11Z,14Z)); PC(20:5(5Z,8Z,11Z,14Z,17Z)/20:3(5Z,8Z,11Z)); PC(20:5(5Z,8Z,11Z,14Z,17Z)/20:3(8Z,11Z,14Z)); PC(20:5(5Z,8Z,11Z,14Z,17Z)/20:4(5Z,8Z,11Z,14Z)); PC(20:5(5Z,8Z,11Z,14Z,17Z)/20:4(8Z,11Z,14Z,17Z)); PC(20:5(5Z,8Z,11Z,14Z,17Z)/20:5(5Z,8Z,11Z,14Z,17Z)); PC(20:5(5Z,8Z,11Z,14Z,17Z)/22:0); PC(20:5(5Z,8Z,11Z,14Z,17Z)/22:1(13Z)); PC(20:5(5Z,8Z,11Z,14Z,17Z)/22:2(13Z,16Z)); PC(20:5(5Z,8Z,11Z,14Z,17Z)/22:4(7Z,10Z,13Z,16Z)); PC(20:5(5Z,8Z,11Z,14Z,17Z)/22:5(4Z,7Z,10Z,13Z,16Z)); PC(20:5(5Z,8Z,11Z,14Z,17Z)/22:5(7Z,10Z,13Z,16Z,19Z)); PC(20:5(5Z,8Z,11Z,14Z,17Z)/22:6(4Z,7Z,10Z,13Z,16Z,19Z)); PC(20:5(5Z,8Z,11Z,14Z,17Z)/24:0); PC(20:5(5Z,8Z,11Z,14Z,17Z)/24:1(15Z)); PC(20:5(5Z,8Z,11Z,14Z,17Z)/P-16:0); PC(20:5(5Z,8Z,11Z,14Z,17Z)/P-18:0); PC(20:5(5Z,8Z,11Z,14Z,17Z)/P-18:1(11Z)); PC(20:5(5Z,8Z,11Z,14Z,17Z)/P-18:1(9Z)); PC(22:0/14:0); PC(22:0/14:1(9Z)); PC(22:0/15:0); PC(22:0/16:0); PC(22:0/16:1(9Z)); PC(22:0/18:0); PC(22:0/18:1(11Z)); PC(22:0/18:1(9Z)); PC(22:0/18:2(9Z,12Z)); PC(22:0/18:3(6Z,9Z,12Z)); PC(22:0/18:3(9Z,12Z,15Z)); PC(22:0/18:4(6Z,9Z,12Z,15Z)); PC(22:0/20:0); PC(22:0/20:1(11Z)); PC(22:0/20:2(11Z,14Z)); PC(22:0/20:3(5Z,8Z,11Z)); PC(22:0/20:3(8Z,11Z,14Z)); PC(22:0/20:4(5Z,8Z,11Z,14Z)); PC(22:0/20:4(8Z,11Z,14Z,17Z)); PC(22:0/20:5(5Z,8Z,11Z,14Z,17Z)); PC(22:0/22:0); PC(22:0/22:1(13Z)); PC(22:0/22:2(13Z,16Z)); PC(22:0/22:4(7Z,10Z,13Z,16Z)); PC(22:0/22:5(4Z,7Z,10Z,13Z,16Z)); PC(22:0/22:5(7Z,10Z,13Z,16Z,19Z)); PC(22:0/22:6(4Z,7Z,10Z,13Z,16Z,19Z)); PC(22:0/24:0); PC(22:0/24:1(15Z)); PC(22:0/P-16:0); PC(22:0/P-18:0); PC(22:0/P-18:1(11Z)); PC(22:0/P-18:1(9Z)); PC(22:1(13Z)/14:0); PC(22:1(13Z)/14:1(9Z)); PC(22:1(13Z)/15:0); PC(22:1(13Z)/16:0); PC(22:1(13Z)/16:1(9Z)); PC(22:1(13Z)/18:0); PC(22:1(13Z)/18:1(9Z)); PC(22:1(13Z)/18:2(9Z,12Z)); PC(22:1(13Z)/18:3(6Z,9Z,12Z)); PC(22:1(13Z)/18:3(9Z,12Z,15Z)); PC(22:1(13Z)/18:4(6Z,9Z,12Z,15Z)); PC(22:1(13Z)/20:0); PC(22:1(13Z)/20:1(11Z)); PC(22:1(13Z)/20:2(11Z,14Z)); PC(22:1(13Z)/20:3(5Z,8Z,11Z)); PC(22:1(13Z)/20:3(8Z,11Z,14Z)); PC(22:1(13Z)/20:4(5Z,8Z,11Z,14Z)); PC(22:1(13Z)/20:4(8Z,11Z,14Z,17Z)); PC(22:1(13Z)/20:5(5Z,8Z,11Z,14Z,17Z)); PC(22:1(13Z)/22:0); PC(22:1(13Z)/22:1(13Z)); PC(22:1(13Z)/22:2(13Z,16Z)); PC(22:1(13Z)/22:4(7Z,10Z,13Z,16Z)); PC(22:1(13Z)/22:5(4Z,7Z,10Z,13Z,16Z)); PC(22:1(13Z)/22:5(7Z,10Z,13Z,16Z,19Z)); PC(22:1(13Z)/22:6(4Z,7Z,10Z,13Z,16Z,19Z)); PC(22:1(13Z)/24:0)